One subsystem of Lactobacillus paracasei subsp. paracasei Lpp226 (Tjmoutinho/Lactobacillus), a genome-scale metabolic model of Lacticaseibacillus paracasei subsp. paracasei Lpp226: 7 reactions and 8 genes.
The model file names no subsystems; reactions are grouped by the subsystem or pathway that their identifiers have in BiGG, VMH, KEGG or MetaCyc, so a group may be only a fragment of its pathway.

1. ATP:thiamine diphosphotransferase, EC 2.7.6.2
   ATP + Thiamin <-> AMP + TPP + H+  (cytosol)
   Genes: 1256226_._3_._peg_._1888

2. ATP:thiamin-phosphate phosphotransferase, EC 2.7.4.16
   ATP + H+ + Thiamine phosphate <-> ADP + TPP  (cytosol)
   Genes: 1256226_._3_._peg_._524

3. Thiamin hydrolase, EC 3.5.99.2
   H2O + Thiamin -> H+ + Toxopyrimidine + 4-Methyl-5--2-hydroxyethyl-thiazole  (cytosol)
   Genes: 1256226_._3_._peg_._2277 or 1256226_._3_._peg_._2373

4. ATP:4-amino-5-hydroxymethyl-2-methylpyrimidine 5-phosphotransferase, EC 2.7.1.49
   ATP + Toxopyrimidine <-> ADP + H+ + 4-Amino-5-phosphomethyl-2-methylpyrimidine  (cytosol)
   Genes: 1256226_._3_._peg_._136 or 1256226_._3_._peg_._2273

5. ATP:4-amino-2-methyl-5-phosphomethylpyrimidine phosphotransferase, EC 2.7.4.7
   ATP + H+ + 4-Amino-5-phosphomethyl-2-methylpyrimidine <-> ADP + 4-Amino-2-methyl-5-diphosphomethylpyrimidine  (cytosol)
   Genes: 1256226_._3_._peg_._136 or 1256226_._3_._peg_._2273

6. 2-methyl-4-amino-5-hydroxymethylpyrimidine-diphosphate:4-methyl-5-(2-phosphoethyl)-thiazole 2-methyl-4-aminopyridine-5-methenyltransferase, EC 2.5.1.3
   4-Methyl-5--2-phosphoethyl-thiazole + 4-Amino-2-methyl-5-diphosphomethylpyrimidine <-> PPi + Thiamine phosphate  (cytosol)
   Genes: 1256226_._3_._peg_._2274

7. ATP:4-methyl-5-(2-hydroxyethyl)-thiazole 2-phosphotransferase, EC 2.7.1.50
   ATP + 4-Methyl-5--2-hydroxyethyl-thiazole <-> ADP + H+ + 4-Methyl-5--2-phosphoethyl-thiazole  (cytosol)
   Genes: 1256226_._3_._peg_._2275

Genes: 1256226_._3_._peg_._2274, 1256226_._3_._peg_._136, 1256226_._3_._peg_._2273, 1256226_._3_._peg_._1888, 1256226_._3_._peg_._2277, 1256226_._3_._peg_._2373, 1256226_._3_._peg_._2275, 1256226_._3_._peg_._524

Subsystem: Thiamine metabolism